L-valine degradation II in an organism or community that the file does not name
Subsystem of C_difficile_630 (cumbof/muODE), a genome-scale metabolic model of an organism or community that the file does not name. It holds 24 reactions and 4 genes.

1. Ethanol:NAD+ oxidoreductase (rxn00543_c0), EC 1.1.1.1
   NAD + Ethanol <-> H+ + NADH + Acetaldehyde  (cytosol)
   Genes: NC_009089_1_1974 or NC_009089_1_3079 or NC_009089_1_3119 or NC_009089_1_347

2. Glycerol:NAD+ oxidoreductase (rxn00763_c0), EC 1.1.1.1
   NAD + Glycerol <-> H+ + NADH + D-Glyceraldehyde  (cytosol)
   Genes: NC_009089_1_1974 or NC_009089_1_3079 or NC_009089_1_3119 or NC_009089_1_347

3. L-Leucine:2-oxoglutarate aminotransferase (rxn00806_c0), EC 2.6.1.42
   2-Oxoglutarate + L-Leucine <-> L-Glutamate + 4MOP  (cytosol)

4. L-Valine:2-oxoglutarate aminotransferase (rxn00903_c0), EC 2.6.1.42
   2-Oxoglutarate + L-Valine <-> L-Glutamate + 3-Methyl-2-oxobutanoate  (cytosol)

5. L-Isoleucine:2-oxoglutarate aminotransferase (rxn01575_c0), EC 2.6.1.42
   2-Oxoglutarate + L-Isoleucine <-> L-Glutamate + 3MOP  (cytosol)

6. (3S)-3-Methyl-2-oxopentanoate carboxy-lyase (rxn02748_c0), EC 4.1.1.72
   H+ + 3MOP -> CO2 + 2-Methylbutanal  (cytosol)

7. Retinol:NAD+ oxidoreductase (rxn01530_c0), EC 1.1.1.1
   NAD + Retinol <-> H+ + NADH + Retinal  (cytosol)
   Genes: NC_009089_1_1974 or NC_009089_1_3079 or NC_009089_1_3119 or NC_009089_1_347

8. (R)-Mevalonate:NAD+ oxidoreductase (rxn01608_c0), EC 1.1.1.1
   NADH + Mevaldate -> NAD + Mevalonic acid  (cytosol)
   Genes: NC_009089_1_1974 or NC_009089_1_3079 or NC_009089_1_3119 or NC_009089_1_347

9. Propane-1,3-diol:NAD+ 1-oxidoreductase (rxn01710_c0), EC 1.1.1.1
   H+ + NADH + Propanal <-> NAD + Optal  (cytosol)
   Genes: NC_009089_1_1974 or NC_009089_1_3079 or NC_009089_1_3119 or NC_009089_1_347

10. Phenylethylalcohol:NAD+ oxidoreductase (rxn01902_c0), EC 1.1.1.1
   NAD + 2-phenylethanol <-> H+ + NADH + alpha-Tolualdehyde  (cytosol)
   Genes: NC_009089_1_1974 or NC_009089_1_3079 or NC_009089_1_3119 or NC_009089_1_347

11. 4-Hydroxyphenylethanol:NAD+ oxidoreductase (rxn02996_c0), EC 1.1.1.1
   NAD + Tyrosol <-> H+ + NADH + 4-Hydroxyphenylacetaldehyde  (cytosol)
   Genes: NC_009089_1_1974 or NC_009089_1_3079 or NC_009089_1_3119 or NC_009089_1_347

12. rxn03282 (rxn03282_c0), EC 1.1.1.1
   NAD + 5beta-Cholestane-3alpha,7alpha,26-triol <-> H+ + NADH + 3alpha,7alpha-Dihydroxy-5beta-cholestan-26-al  (cytosol)
   Genes: NC_009089_1_1974 or NC_009089_1_3079 or NC_009089_1_3119 or NC_009089_1_347

13. 3,4-Dihydroxyphenylethyleneglycol:NAD+ oxidoreductase (rxn03333_c0), EC 1.1.1.1
   NAD + 3,4-Dihydroxyphenylethyleneglycol <-> H+ + NADH + 3,4-Dihydroxymandelaldehyde  (cytosol)
   Genes: NC_009089_1_1974 or NC_009089_1_3079 or NC_009089_1_3119 or NC_009089_1_347

14. 3-Methylbutanol:NAD(P) oxidoreductase (rxn03955_c0), EC 1.1.1.1
   NAD + Isoamyl alcohol <-> H+ + NADH + 3-Methylbutanal  (cytosol)
   Genes: NC_009089_1_1974 or NC_009089_1_3079 or NC_009089_1_3119 or NC_009089_1_347

15. 1-hydroxymethylnaphthalene:NAD+ oxidoreductase (rxn04726_c0), EC 1.1.1.1
   NAD + 1-Naphthalenemethanol <-> H+ + NADH + 1-Naphthaldehyde  (cytosol)
   Genes: NC_009089_1_1974 or NC_009089_1_3079 or NC_009089_1_3119 or NC_009089_1_347

16. (2-naphthyl)methanol:NAD+ oxidoreductase (rxn04736_c0), EC 1.1.1.1
   NAD + (2-Naphthyl)methanol <-> H+ + NADH + 2-Naphthaldehyde  (cytosol)
   Genes: NC_009089_1_1974 or NC_009089_1_3079 or NC_009089_1_3119 or NC_009089_1_347

17. Trichloroethanol:NAD+ oxidoreductase (rxn04908_c0), EC 1.1.1.1
   H+ + NADH + Chloral hydrate -> H2O + NAD + Trichloroethanol  (cytosol)
   Genes: NC_009089_1_1974 or NC_009089_1_3079 or NC_009089_1_3119 or NC_009089_1_347

18. alcophosphamide:NAD+ oxidoreductase (rxn11809_c0), EC 1.1.1.1
   H+ + NADH + Aldophosphamide <-> NAD + Alcophosphamide  (cytosol)
   Genes: NC_009089_1_1974 or NC_009089_1_3079 or NC_009089_1_3119 or NC_009089_1_347

19. 2-phenyl-1,3-propanediol monocarbamate:NAD+ oxidoreductase (rxn11834_c0), EC 1.1.1.1
   NAD + 2-Phenyl-1,3-propanediol monocarbamate <-> H+ + NADH + 3-Carbamoyl-2-phenylpropionaldehyde  (cytosol)
   Genes: NC_009089_1_1974 or NC_009089_1_3079 or NC_009089_1_3119 or NC_009089_1_347

20. 4-hydroxy-5-phenyltetrahydro-1,3-oxazin-2-one:NAD+ oxidoreductase (rxn11838_c0), EC 1.1.1.1
   NAD + 4-Hydroxy-5-phenyltetrahydro-1,3-oxazin-2-one <-> H+ + NADH + 5-Phenyl-1,3-oxazinane-2,4-dione  (cytosol)
   Genes: NC_009089_1_1974 or NC_009089_1_3079 or NC_009089_1_3119 or NC_009089_1_347

21. 3-Methyl-2-oxobutanoate decarboxylase (rxn13203_c0), EC 4.1.1.72
   CO2 + 2-methylpropanal -> H+ + 3-Methyl-2-oxobutanoate  (cytosol)

22. aldehyde dehydrogenase (isobutyl alcohol, NAD) (rxn13224_c0), EC 1.1.1.1
   H+ + NADH + 2-methylpropanal -> NAD + Isobutyl alcohol  (cytosol)
   Genes: NC_009089_1_1974 or NC_009089_1_3079 or NC_009089_1_3119 or NC_009089_1_347

23. trans-3-Chloro-2-propene-1-ol:NAD+ oxidoreductase (rxn14054_c0), EC 1.1.1.1
   NAD + trans-3-Chloro-2-propene-1-ol <-> H+ + NADH + 3-Chloroallyl aldehyde  (cytosol)
   Genes: NC_009089_1_1974 or NC_009089_1_3079 or NC_009089_1_3119 or NC_009089_1_347

24. cis-3-Chloro-2-propene-1-ol:NAD+ oxidoreductase (rxn14089_c0), EC 1.1.1.1
   NAD + cis-3-Chloro-2-propene-1-ol <-> H+ + NADH + cis-3-Chloroallyl aldehyde  (cytosol)
   Genes: NC_009089_1_1974 or NC_009089_1_3079 or NC_009089_1_3119 or NC_009089_1_347